AGORA2 Pseudomonas monteilii NBRC 103158: Pyrimidine catabolism
Organism: Pseudomonas monteilii NBRC 103158
18 reactions and 15 genes.
Reactions are grouped by the subsystem they have in other AGORA2 strains.

1. Cytosine Deaminase, EC 3.5.4.1
   cytosine + H2O + H+ => Ammonium + uracil  (cytoplasm)
   Genes: g.242449.CDS.3529 or g.242449.CDS.4613 or g.242449.CDS.5434
   Rhea 20608; KEGG R00974; MetaNetX MNXR96927

2. Dihydropyrimidinase (5, 6-Dihydrouracil), EC 3.5.2.2
   5,6-dihydrouracil + H2O => N-carbamoyl-beta-alaninate + H+  (cytoplasm)
   Genes: g.242449.CDS.2644 or g.242449.CDS.1446
   Rhea 16124; KEGG R02269; MetaNetX MNXR97432

3. B-Ureidopropionase, EC 3.5.1.6
   N-carbamoyl-beta-alaninate + H2O + 2 H+ => beta-alanine + CO2 + Ammonium  (cytoplasm)
   Genes: g.242449.CDS.2121
   KEGG R00905; MetaNetX MNXR96347

4. Dihydropyrimidinase (Dihydrothymine), EC 3.5.2.2
   5,6-dihydrothymine + H2O => 3-Ureidoisobutyrate + H+  (cytoplasm)
   Genes: g.242449.CDS.2644 or g.242449.CDS.1446
   MetaNetX MNXR97433

5. Beta-Ureidopropionase (D-3-Amino-Isobutanoate Forming)
   3-Ureidoisobutyrate + H2O + 2 H+ => D-3-Amino-isobutanoate + CO2 + Ammonium  (cytoplasm)
   Genes: g.242449.CDS.2121
   MetaNetX MNXR96346

6. Dihydrothymin Dehydrogenase (NADP), EC 1.3.1.2
   5,6-dihydrothymine + NADP+ <=> H+ + NADPH + Thymine  (cytoplasm)
   Genes: g.242449.CDS.2697
   MetaNetX MNXR97815

7. Thymidine Phosphorylase, EC 2.4.2.2, 2.4.2.4
   phosphate + Thymidine <=> 2-Deoxy-D-ribose 1-phosphate + Thymine  (cytoplasm)
   Genes: g.242449.CDS.4810
   KEGG R01570; MetaNetX MNXR104887

8. dihydrouracil dehydrogenase (NADP) irreversible
   5,6-dihydrouracil + NADP+ => H+ + NADPH + uracil  (cytoplasm)
   Genes: g.242449.CDS.2697

9. DUTP Diphosphatase, EC 3.6.1.-, 3.6.1.23, 3.6.1.9
   dUTP + H2O => dUMP + H+ + Diphosphate  (cytoplasm)
   Genes: g.242449.CDS.2931 or g.242449.CDS.1455
   Rhea 10251; KEGG R02100; MetaNetX MNXR97822

10. 5-Nucleotidase (dUMP), EC 3.1.3.5, 3.1.3.89
   dUMP + H2O => Deoxyuridine + phosphate  (cytoplasm)
   Genes: g.242449.CDS.5060 or g.242449.CDS.1907
   Rhea 29358; KEGG R02102; MetaNetX MNXR102028

11. 5-Methylcytosine aminohydrolase, EC 3.5.4.1
   5-Methylcytosine + H2O + H+ => Ammonium + Thymine  (cytoplasm)
   Genes: g.242449.CDS.5434 or g.242449.CDS.3529 or g.242449.CDS.4613
   MetaNetX MNXR83288

12. 5-Nucleotidase (dCMP), EC 3.1.3.5, 3.1.3.89
   dCMP + H2O => Deoxycytidine + phosphate  (cytoplasm)
   Genes: g.242449.CDS.5060
   Rhea 29366; KEGG R01664; MetaNetX MNXR102033

13. Deoxycytidine Deaminase, EC 3.5.4.5
   Deoxycytidine + H2O + H+ => Deoxyuridine + Ammonium  (cytoplasm)
   Genes: g.242449.CDS.5353 or g.242449.CDS.4392
   Rhea 13436; KEGG R02485; MetaNetX MNXR97207

14. 5-Nucleotidase (CMP), EC 3.1.3.5, 3.1.3.91
   CMP + H2O => Cytidine + phosphate  (cytoplasm)
   Genes: g.242449.CDS.5060
   Rhea 29370; KEGG R00511; MetaNetX MNXR102034

15. Cytidine Deaminase, EC 3.5.4.5
   Cytidine + H2O + H+ => Ammonium + Uridine  (cytoplasm)
   Genes: g.242449.CDS.4392 or g.242449.CDS.5353
   Rhea 16072; KEGG R01878; MetaNetX MNXR97039

16. 5-Nucleotidase (dTMP), EC 3.1.3.35, 3.1.3.5, 3.1.3.89
   dTMP + H2O => phosphate + Thymidine  (cytoplasm)
   Genes: g.242449.CDS.5060
   Rhea 11083; KEGG R01569; MetaNetX MNXR102035

17. P1,P4-Bis(5-nucleosyl)-tetraphosphate nucleotidohydrolase, EC 3.6.1.17
   H2O + P1,P4-Bis(5-uridyl) tetraphosphate; UppppU <=> 2 H+ + UMP + UTP  (cytoplasm)
   Genes: g.242449.CDS.2809
   MetaNetX MNXR73713

18. 5-Nucleotidase (UMP), EC 3.1.3.5
   H2O + UMP => phosphate + Uridine  (cytoplasm)
   Genes: g.242449.CDS.5060
   Rhea 29362; KEGG R00963; MetaNetX MNXR102032

Genes: g.242449.CDS.2121, g.242449.CDS.3529, g.242449.CDS.4613, g.242449.CDS.5434, g.242449.CDS.4392, g.242449.CDS.5353, g.242449.CDS.2644, g.242449.CDS.1446, g.242449.CDS.2697, g.242449.CDS.2931, g.242449.CDS.1455, g.242449.CDS.5060, g.242449.CDS.1907, g.242449.CDS.4810, g.242449.CDS.2809